Cardiolipin Biosynthesis CL(10:0/a-13:0/a-21:0/22:0) (SMP0179411)

Organism: Homo sapiens
Category: Metabolite Pathway / Metabolic

Summary
Cardiolipin (CL) is an important component of the inner mitochondrial membrane where it constitutes about 20% of the total lipid composition. It is essential for the optimal function of numerous enzymes that are involved in mitochondrial energy metabolism (Wikipedia). Cardiolipin biosynthesis occurs mainly in the mitochondria, but there also exists an alternative synthesis route for CDP-diacylglycerol that takes place in the endoplasmic reticulum. This second route may supplement this pathway. All membrane-localized enzymes are coloured dark green in the image. First, dihydroxyacetone phosphate (or glycerone phosphate) from glycolysis is used by the cytosolic enzyme glycerol-3-phosphate dehydrogenase [NAD(+)] to synthesize sn-glycerol 3-phosphate. Second, the mitochondrial outer membrane enzyme glycerol-3-phosphate acyltransferase esterifies an acyl-group to the sn-1 position of sn-glycerol 3-phosphate to form 1-acyl-sn-glycerol 3-phosphate (lysophosphatidic acid or LPA). Third, the enzyme 1-acyl-sn-glycerol-3-phosphate acyltransferase converts LPA into phosphatidic acid (PA or 1,2-diacyl-sn-glycerol 3-phosphate) by esterifying an acyl-group to the sn-2 position of the glycerol backbone. PA is then transferred to the inner mitochondrial membrane to continue cardiolipin synthesis. Fourth, magnesium-dependent phosphatidate cytidylyltransferase catalyzes the conversion of PA into CDP-diacylglycerol. Fifth, CDP-diacylglycerol--glycerol-3-phosphate 3-phosphatidyltransferase synthesizes phosphatidylglycerophosphate (PGP). Sixth, phosphatidylglycerophosphatase and protein-tyrosine phosphatase dephosphorylates PGP to form phosphatidylglycerol (PG). Last, cardiolipin synthase catalyzes the synthesis of cardiolipin by transferring a phosphatidyl group from a second CDP-diacylglycerol to PG. It requires a divalent metal cation cofactor.

References
PMID 16678169, PMID 21173190, PMID 22409430, PMID 18238778, PMID 16460752, PMID 24549054, PMID 7772607, PMID 14702039, PMID 17974005